Path2Models BMID000000141445: Sulfur metabolism
Organism: Rhodobacter sphaeroides (strain ATCC 17029 / ATH 2.4.9)
13 reactions and 16 genes.
The model assigns no subsystems; reactions are grouped by the KEGG pathway of their KEGG reaction, so a group may be only a fragment of its pathway. Arrows are two-way because the pipeline did not curate directions.

- acetate + L-cysteine zwitterion <=> O-acetyl-L-serine zwitterion + hydrogen sulfide in the intracellular. O3-acetyl-L-serine:hydrogen-sulfide 2-amino-2-carboxyethyltransferase (EC 2.5.1.47, 2.5.1.49, 2.5.1.65, 4.2.99.8), encoded by Rsph17029_0821 or Rsph17029_2771 or MetaCyc_GHC8_837_MONOMER or MetaCyc_GHC8_2814_MONOMER. KEGG R00897.
- CoA + O-acetyl-L-serine zwitterion <=> acetyl-CoA(4-) + L-serine in the intracellular. acetyl-CoA:L-serine O-acetyltransferase (EC 2.3.1.30), encoded by Rsph17029_1146 or Rsph17029_3788 or MetaCyc_GHC8_1166_MONOMER. KEGG R00586.
- O-succinyl-L-homoserinate(1-) + hydrogen sulfide <=> homocysteine zwitterion + succinate(2-) in the intracellular. O4-succinyl-L-homoserine:hydrogen sulfide S-(3-amino-3-carboxypropyl)transferase (EC 2.5.1.-, 2.5.1.48, 4.2.99.9), encoded by Rsph17029_0500. KEGG R01288.
- 3 H2O + 3 NADP(+) + hydrogen sulfide <=> 3 H(+) + 3 NADPH + HSO(3)(-) in the intracellular. hydrogen-sulfide:NADP+ oxidoreductase (EC 1.8.1.2, 1.8.2.2), encoded by Rsph17029_0593 or MetaCyc_GHC8_606_MONOMER. KEGG R00858.
- H(+) + thioredoxin disulfide + adenosine 3',5'-bisphosphate + HSO(3)(-) <=> thioredoxin + 3'-phosphoadenosine-5'-phosphosulfate in the intracellular. adenosine 3',5'-bisphosphate,sulfite:oxidized-thioredoxin oxidoreductase (3'-phosphoadenosine-5'-phosphosulfate -forming) (EC 1.8.4.8), encoded by Rsph17029_0592 or MetaCyc_GHC8_606_MONOMER or MetaCyc_GHC8_605_MONOMER. KEGG R02021.
- H2O + 3'-phosphoadenosine-5'-phosphosulfate <=> adenosine 5'-phosphosulfate + phosphate in the intracellular. 3'-Phospho-5'-adenylyl sulfate 3'-phosphohydrolase (EC 3.1.3.7), encoded by Rsph17029_2822. KEGG R00508.
- H(+) + ATP + sulfate <=> diphosphate(3-) + adenosine 5'-phosphosulfate in the intracellular. ATP:sulfate adenylyltransferase (EC 2.7.7.4), encoded by Rsph17029_0227 or MetaCyc_GHC8_234_MONOMER. KEGG R00529.
- H(+) + 3'-phosphoadenosine-5'-phosphosulfate + ADP <=> adenosine 5'-phosphosulfate + ATP in the intracellular. ATP:adenylylsulfate 3'-phosphotransferase (EC 2.7.1.25), encoded by Rsph17029_2822 or MetaCyc_GHC8_234_MONOMER. KEGG R00509.
- H(+) + sulfate + ADP <=> adenosine 5'-phosphosulfate + phosphate in the intracellular. ADP:sulfate adenylyltransferase (EC 2.7.7.5), encoded by Rsph17029_0227. KEGG R00530.
- H2O + adenosine 5'-phosphosulfate <=> 2 H(+) + AMP + sulfate in the intracellular. Adenylylsulfate sulfohydrolase (EC 3.6.2.1), encoded by Rsph17029_0227. KEGG R00531.
- 8 H(+) + 3 reduced ferredoxin + HSO(3)(-) <=> 3 oxidized ferredoxin + 3 H2O + hydrogen sulfide in the intracellular. Hydrogen-sulfide:ferredoxin oxidoreductase (EC 1.8.7.1), encoded by Rsph17029_0593 or MetaCyc_GHC8_606_MONOMER. KEGG R00859.
- 3 H2O + hydrogen sulfide + an oxidized electron acceptor <=> 6 H(+) + AH2 + HSO(3)(-) in the intracellular. hydrogen-sulfide:acceptor oxidoreductase (EC 1.8.99.1), encoded by Rsph17029_0593 or MetaCyc_GHC8_606_MONOMER. KEGG R00861.
- CoA + O-succinyl-L-homoserinate(1-) <=> L-homoserine zwitterion + succinyl-CoA(5-) in the intracellular. Succinyl-CoA:L-homoserine O-succinyltransferase (EC 2.3.1.46), encoded by Rsph17029_1640. KEGG R01777.

Genes: Rsph17029_0227, MetaCyc_GHC8_234_MONOMER, Rsph17029_0500, Rsph17029_0821, Rsph17029_2771, MetaCyc_GHC8_837_MONOMER, MetaCyc_GHC8_2814_MONOMER, Rsph17029_1146, Rsph17029_3788, MetaCyc_GHC8_1166_MONOMER, Rsph17029_1640, Rsph17029_2822, Rsph17029_0592, MetaCyc_GHC8_606_MONOMER, MetaCyc_GHC8_605_MONOMER, Rsph17029_0593